BC (cumbof/muODE): BIFIDOSHUNT2
Organism: an organism or community that the file does not name
73 reactions and 17 genes.

1. ATP:D-glucose 6-phosphotransferase (rxn00216_c0), EC 2.7.1.1, 2.7.1.2
   ATP + D-Glucose => H+ + ADP + D-glucose-6-phosphate  (cytosol)
   Genes: CP022412_2_220

2. D-glucose-6-phosphate aldose-ketose-isomerase (rxn00558_c0), EC 5.3.1.9
   D-glucose-6-phosphate <=> D-fructose-6-phosphate  (cytosol)
   Genes: CP022412_2_1379 or CP022412_2_3619 or CP022412_2_736

3. D-Fructose 6-phosphate:D-glyceraldehyde-3-phosphate glycolaldehyde transferase (rxn00785_c0), EC 2.2.1.1
   D-fructose-6-phosphate + Glyceraldehyde3-phosphate <=> D-Xylulose5-phosphate + D-Erythrose4-phosphate  (cytosol)
   Genes: CP022412_2_2023

4. D-Ribulose-5-phosphate 3-epimerase (rxn01116_c0), EC 5.1.3.1
   D-Ribulose5-phosphate <=> D-Xylulose5-phosphate  (cytosol)
   Genes: CP022412_2_1265

5. Sedoheptulose-7-phosphate:D-glyceraldehyde-3-phosphate glycolaldehyde transferase (rxn01200_c0), EC 2.2.1.1
   Glyceraldehyde3-phosphate + Sedoheptulose7-phosphate <=> ribose-5-phosphate + D-Xylulose5-phosphate  (cytosol)
   Genes: CP022412_2_2023

6. D-ribose-5-phosphate aldose-ketose-isomerase (rxn00777_c0), EC 5.3.1.6
   ribose-5-phosphate <=> D-Ribulose5-phosphate  (cytosol)

7. D-ribose-5-phosphate aldose-ketose-isomerase (rxn15114_c0), EC 5.3.1.6
   alpha-D-Ribose 5-phosphate <=> D-Ribulose5-phosphate  (cytosol)

8. sedoheptulose-7-phosphate:D-glyceraldehyde-3-phosphate glycolaldehydetransferase (rxn04443_c0), EC 2.2.1.1
   ribose-5-phosphate + Aminofructose 6-phosphate <=> Sedoheptulose7-phosphate + Iminoerythrose 4-phosphate  (cytosol)
   Genes: CP022412_2_2023

9. sedoheptulose-7-phosphate:D-glyceraldehyde-3-phosphate glyceronetransferase (rxn01333_c0), EC 2.2.1.2
   Glyceraldehyde3-phosphate + Sedoheptulose7-phosphate <=> D-fructose-6-phosphate + D-Erythrose4-phosphate  (cytosol)
   Genes: CP022412_2_3221

10. beta-D-Glucose 6-phosphate ketol-isomerase (rxn02380_c0), EC 5.3.1.9
   beta-D-Glucose 6-phosphate <=> D-fructose-6-phosphate  (cytosol)
   Genes: CP022412_2_1379 or CP022412_2_3619 or CP022412_2_736

11. beta-D-Fructose 6-phosphate:D-glyceraldehyde-3-phosphate glycolaldehyde transferase (rxn15271_c0), EC 2.2.1.1
   Glyceraldehyde3-phosphate + 6-O-phosphonato-beta-D-fructofuranose <=> D-Xylulose5-phosphate + D-Erythrose4-phosphate  (cytosol)
   Genes: CP022412_2_2023

12. D-xylulose-5-phosphate:thiamin diphosphate glycolaldehydetransferase (rxn04676_c0), EC 2.2.1.1
   TPP + D-Xylulose5-phosphate <=> Glyceraldehyde3-phosphate + 2-(1,2-Dihydroxyethyl)-TPP  (cytosol)
   Genes: CP022412_2_2023

13. D-Glyceraldehyde-3-phosphate:NAD+ oxidoreductase(phosphorylating) (rxn00781_c0), EC 1.2.1.12
   Phosphate + NAD + Glyceraldehyde3-phosphate <=> H+ + NADH + 1,3-Bisphospho-D-glycerate  (cytosol)
   Genes: CP022412_2_1499

14. ATP:3-phospho-D-glycerate 1-phosphotransferase (rxn01100_c0), EC 2.7.2.3
   ATP + 3-Phosphoglycerate <=> ADP + 1,3-Bisphospho-D-glycerate  (cytosol)
   Genes: CP022412_2_3263

15. 3-phospho-D-glycerate 1,2-phosphomutase (rxn01216_c0), EC 5.4.2.11
   H+ + 1,3-Bisphospho-D-glycerate => DPG  (cytosol)
   Genes: CP022412_2_3223

16. 2,3-bisphospho-D-glycerate 2-phosphohydrolase (rxn01104_c0), EC 5.4.2.11
   H2O + DPG => 2 H+ + Phosphate + 3-Phosphoglycerate  (cytosol)
   Genes: CP022412_2_3223

17. 2-Phospho-D-glycerate 2,3-phosphomutase (rxn01106_c0), EC 5.4.2.12
   2-Phospho-D-glycerate <=> 3-Phosphoglycerate  (cytosol)
   Genes: CP022412_2_1278 or CP022412_2_3223 or CP022412_2_926

18. Sedoheptulose-7-phosphate:D-glyceraldehyde-3-phosphate glycolaldehyde transferase (rxn15228_c0), EC 2.2.1.1
   Glyceraldehyde3-phosphate + Sedoheptulose7-phosphate <=> D-Xylulose5-phosphate + alpha-D-Ribose 5-phosphate  (cytosol)
   Genes: CP022412_2_2023

19. sedoheptulose-7-phosphate:D-glyceraldehyde-3-phosphate glycolaldehydetransferase (rxn15630_c0), EC 2.2.1.1
   Aminofructose 6-phosphate + alpha-D-Ribose 5-phosphate <=> Sedoheptulose7-phosphate + Iminoerythrose 4-phosphate  (cytosol)
   Genes: CP022412_2_2023

20. D-Sedoheptulose-7-phosphate:thiamin diphosphate glycolaldehydetransferase (rxn04678_c0), EC 2.2.1.1
   TPP + Sedoheptulose7-phosphate <=> ribose-5-phosphate + 2-(1,2-Dihydroxyethyl)-TPP  (cytosol)
   Genes: CP022412_2_2023

21. D-Sedoheptulose-7-phosphate:thiamin diphosphate glycolaldehydetransferase (rxn15640_c0), EC 2.2.1.1
   TPP + Sedoheptulose7-phosphate <=> 2-(1,2-Dihydroxyethyl)-TPP + alpha-D-Ribose 5-phosphate  (cytosol)
   Genes: CP022412_2_2023

22. alpha-D-Glucose 6-phosphate ketol-isomerase (rxn01977_c0), EC 5.3.1.9
   D-glucose-6-phosphate <=> beta-D-Glucose 6-phosphate  (cytosol)
   Genes: CP022412_2_1379 or CP022412_2_3619 or CP022412_2_736

23. ATP:acetate phosphotransferase (rxn00225_c0), EC 2.7.2.1
   ATP + Acetate <=> ADP + Acetylphosphate  (cytosol)
   Genes: CP022412_2_1054 or CP022412_2_2479

24. 2-phospho-D-glycerate hydro-lyase (phosphoenolpyruvate-forming) (rxn00459_c0), EC 4.2.1.11
   2-Phospho-D-glycerate <=> H2O + Phosphoenolpyruvate  (cytosol)
   Genes: CP022412_2_1761

25. ATP:pyruvate 2-O-phosphotransferase (rxn00148_c0), EC 2.7.1.40
   H+ + ADP + Phosphoenolpyruvate => Pyruvate + ATP  (cytosol)
   Genes: CP022412_2_503

26. (S)-Lactate:NAD+ oxidoreductase (rxn00499_c0), EC 1.1.1.27
   NAD + L-Lactate <=> Pyruvate + H+ + NADH  (cytosol)
   Genes: CP022412_2_1667

27. GTP:pyruvate 2-O-phosphotransferase (rxn00304_c0), EC 2.7.1.40
   H+ + Phosphoenolpyruvate + GDP => Pyruvate + GTP  (cytosol)
   Genes: CP022412_2_503

28. CTP:pyruvate 2-O-phosphotransferase (rxn00411_c0), EC 2.7.1.40
   H+ + Phosphoenolpyruvate + CDP => Pyruvate + CTP  (cytosol)
   Genes: CP022412_2_503

29. UTP:pyruvate 2-O-phosphotransferase (rxn00460_c0), EC 2.7.1.40
   H+ + UDP + Phosphoenolpyruvate => Pyruvate + UTP  (cytosol)
   Genes: CP022412_2_503

30. ITP:pyruvate 2-O-phosphotransferase (rxn00517_c0), EC 2.7.1.40
   H+ + Phosphoenolpyruvate + IDP => Pyruvate + ITP  (cytosol)
   Genes: CP022412_2_503

31. ITP:D-glucose 6-phosphotransferase (rxn00518_c0), EC 2.7.1.1, 2.7.1.2
   D-Glucose + ITP => H+ + D-glucose-6-phosphate + IDP  (cytosol)
   Genes: CP022412_2_220

32. ITP:D-fructose 6-phosphotransferase (rxn00635_c0), EC 2.7.1.1, 2.7.1.2
   D-Fructose + ITP => H+ + IDP + D-fructose-6-phosphate  (cytosol)
   Genes: CP022412_2_220

33. ITP:D-mannose 6-phosphotransferase (rxn00976_c0), EC 2.7.1.1, 2.7.1.2
   ITP + D-Mannose => H+ + IDP + D-mannose-6-phosphate  (cytosol)
   Genes: CP022412_2_220

34. ITP:D-glucosamine 6-phosphotransferase (rxn01442_c0), EC 2.7.1.1, 2.7.1.2
   ITP + GLUM => H+ + IDP + D-Glucosamine phosphate  (cytosol)
   Genes: CP022412_2_220

35. ITP:D-hexose 6-phosphotransferase (rxn02043_c0), EC 2.7.1.1, 2.7.1.2
   ITP + D-Hexose => IDP + D-Hexose 6-phosphate  (cytosol)
   Genes: CP022412_2_220

36. ITP:D-hexose 6-phosphotransferase (rxn02059_c0), EC 2.7.1.1, 2.7.1.2
   ITP + Sorbitol => H+ + IDP + Sorbitol 6-phosphate  (cytosol)
   Genes: CP022412_2_220

37. ITP:D-glucose 6-phosphotransferase (rxn15058_c0), EC 2.7.1.1, 2.7.1.2
   ITP + ALPHA-D-GLUCOSE => H+ + IDP + 6-O-phosphonato-alpha-D-glucopyranose  (cytosol)
   Genes: CP022412_2_220

38. alpha-D-Glucose 6-phosphate ketol-isomerase (rxn15364_c0), EC 5.3.1.9
   6-O-phosphonato-alpha-D-glucopyranose <=> 6-O-phosphonato-beta-D-fructofuranose  (cytosol)
   Genes: CP022412_2_1379 or CP022412_2_3619 or CP022412_2_736

39. ITP:D-glucose 6-phosphotransferase (rxn15059_c0), EC 2.7.1.1, 2.7.1.2
   beta-D-Glucose + ITP => H+ + IDP + beta-D-Glucose 6-phosphate  (cytosol)
   Genes: CP022412_2_220

40. ITP:D-fructose 6-phosphotransferase (rxn15084_c0), EC 2.7.1.1, 2.7.1.2
   D-Fructose + ITP => H+ + IDP + 6-O-phosphonato-beta-D-fructofuranose  (cytosol)
   Genes: CP022412_2_220

41. ITP:D-mannose 6-phosphotransferase (rxn15175_c0), EC 2.7.1.1, 2.7.1.2
   ITP + ALPHA-D-MANNOSE => H+ + IDP + D-mannose-6-phosphate  (cytosol)
   Genes: CP022412_2_220

42. ITP:D-mannose 6-phosphotransferase (rxn15176_c0), EC 2.7.1.1, 2.7.1.2
   ITP + beta-D-Mannose => H+ + IDP + D-mannose-6-phosphate  (cytosol)
   Genes: CP022412_2_220

43. ITP:D-glucosamine 6-phosphotransferase (rxn15287_c0), EC 2.7.1.1, 2.7.1.2
   ITP + beta-D-Glucosamine => H+ + IDP + D-Glucosamine phosphate  (cytosol)
   Genes: CP022412_2_220

44. dATP:pyruvate 2-O-phosphotransferase (rxn00840_c0), EC 2.7.1.40
   H+ + Phosphoenolpyruvate + dADP => Pyruvate + dATP  (cytosol)
   Genes: CP022412_2_503

45. dATP:D-glucose 6-phosphotransferase (rxn00841_c0), EC 2.7.1.1, 2.7.1.2
   D-Glucose + dATP => H+ + D-glucose-6-phosphate + dADP  (cytosol)
   Genes: CP022412_2_220

46. dATP:D-fructose 6-phosphotransferase (rxn00842_c0), EC 2.7.1.1, 2.7.1.2
   D-Fructose + dATP => H+ + D-fructose-6-phosphate + dADP  (cytosol)
   Genes: CP022412_2_220

47. dATP:D-mannose 6-phosphotransferase (rxn00978_c0), EC 2.7.1.1, 2.7.1.2
   dATP + D-Mannose => H+ + dADP + D-mannose-6-phosphate  (cytosol)
   Genes: CP022412_2_220

48. dATP:D-glucosamine 6-phosphotransferase (rxn01443_c0), EC 2.7.1.1, 2.7.1.2
   dATP + GLUM => H+ + D-Glucosamine phosphate + dADP  (cytosol)
   Genes: CP022412_2_220

49. dATP:D-hexose 6-phosphotransferase (rxn02044_c0), EC 2.7.1.1, 2.7.1.2
   dATP + D-Hexose => dADP + D-Hexose 6-phosphate  (cytosol)
   Genes: CP022412_2_220

50. dATP:D-hexose 6-phosphotransferase (rxn02060_c0), EC 2.7.1.1, 2.7.1.2
   dATP + Sorbitol => H+ + dADP + Sorbitol 6-phosphate  (cytosol)
   Genes: CP022412_2_220

51. dATP:D-glucose 6-phosphotransferase (rxn15148_c0), EC 2.7.1.1, 2.7.1.2
   dATP + ALPHA-D-GLUCOSE => H+ + dADP + 6-O-phosphonato-alpha-D-glucopyranose  (cytosol)
   Genes: CP022412_2_220

52. dATP:D-glucose 6-phosphotransferase (rxn15149_c0), EC 2.7.1.1, 2.7.1.2
   beta-D-Glucose + dATP => H+ + dADP + beta-D-Glucose 6-phosphate  (cytosol)
   Genes: CP022412_2_220

53. dATP:D-fructose 6-phosphotransferase (rxn15150_c0), EC 2.7.1.1, 2.7.1.2
   D-Fructose + dATP => H+ + dADP + 6-O-phosphonato-beta-D-fructofuranose  (cytosol)
   Genes: CP022412_2_220

54. dATP:D-mannose 6-phosphotransferase (rxn15180_c0), EC 2.7.1.1, 2.7.1.2
   dATP + ALPHA-D-MANNOSE => H+ + dADP + D-mannose-6-phosphate  (cytosol)
   Genes: CP022412_2_220

55. dATP:D-mannose 6-phosphotransferase (rxn15181_c0), EC 2.7.1.1, 2.7.1.2
   dATP + beta-D-Mannose => H+ + dADP + D-mannose-6-phosphate  (cytosol)
   Genes: CP022412_2_220

56. dATP:D-glucosamine 6-phosphotransferase (rxn15288_c0), EC 2.7.1.1, 2.7.1.2
   dATP + beta-D-Glucosamine => H+ + D-Glucosamine phosphate + dADP  (cytosol)
   Genes: CP022412_2_220

57. dGTP:pyruvate 2-O-phosphotransferase (rxn01354_c0), EC 2.7.1.40
   H+ + Phosphoenolpyruvate + dGDP => Pyruvate + dGTP  (cytosol)
   Genes: CP022412_2_503

58. NTP:pyruvate O2-phosphotransferase (rxn01667_c0), EC 2.7.1.40
   H+ + Phosphoenolpyruvate + NDP => Pyruvate + NTP  (cytosol)
   Genes: CP022412_2_503

59. ATP:D-fructose 6-phosphotransferase (rxn00547_c0), EC 2.7.1.1, 2.7.1.2
   ATP + D-Fructose => H+ + ADP + D-fructose-6-phosphate  (cytosol)
   Genes: CP022412_2_220

60. ATP:D-mannose 6-phosphotransferase (rxn00975_c0), EC 2.7.1.1, 2.7.1.2
   ATP + D-Mannose => H+ + ADP + D-mannose-6-phosphate  (cytosol)
   Genes: CP022412_2_220

61. ATP:beta-D-glucose 6-phosphotransferase (rxn01169_c0), EC 2.7.1.1, 2.7.1.2
   beta-D-Glucose + ATP => H+ + ADP + beta-D-Glucose 6-phosphate  (cytosol)
   Genes: CP022412_2_220

62. ATP:D-glucosamine 6-phosphotransferase (rxn01439_c0), EC 2.7.1.1, 2.7.1.2
   ATP + GLUM => H+ + ADP + D-Glucosamine phosphate  (cytosol)
   Genes: CP022412_2_220

63. ATP:D-hexose 6-phosphotransferase (rxn02042_c0), EC 2.7.1.1, 2.7.1.2
   ATP + D-Hexose => ADP + D-Hexose 6-phosphate  (cytosol)
   Genes: CP022412_2_220

64. ATP:D-hexose 6-phosphotransferase (rxn02057_c0), EC 2.7.1.1, 2.7.1.2
   ATP + Sorbitol => H+ + ADP + Sorbitol 6-phosphate  (cytosol)
   Genes: CP022412_2_220

65. 3-Mercaptolactate:NAD+ oxidoreductase (rxn02228_c0), EC 1.1.1.27
   NAD + 3-Mercaptolactate <=> H+ + NADH + Mercaptopyruvate  (cytosol)
   Genes: CP022412_2_1667

66. 3-Phospho-D-erythronate hydro-lyase (rxn02936_c0), EC 4.2.1.11
   3-Phospho-D-erythronate <=> H2O + Phosphoenol-4-deoxy-3-tetrulosonate  (cytosol)
   Genes: CP022412_2_1761

67. ATP:D-fructose 6-phosphotransferase (rxn15081_c0), EC 2.7.1.1, 2.7.1.2
   ATP + D-Fructose => H+ + ADP + 6-O-phosphonato-beta-D-fructofuranose  (cytosol)
   Genes: CP022412_2_220

68. ATP:D-mannose 6-phosphotransferase (rxn15173_c0), EC 2.7.1.1, 2.7.1.2
   ATP + ALPHA-D-MANNOSE => H+ + ADP + D-mannose-6-phosphate  (cytosol)
   Genes: CP022412_2_220

69. ATP:D-mannose 6-phosphotransferase (rxn15174_c0), EC 2.7.1.1, 2.7.1.2
   ATP + beta-D-Mannose => H+ + ADP + D-mannose-6-phosphate  (cytosol)
   Genes: CP022412_2_220

70. ATP:alpha-D-glucose 6-phosphotransferase (rxn15249_c0), EC 2.7.1.1, 2.7.1.2
   ATP + ALPHA-D-GLUCOSE => H+ + ADP + 6-O-phosphonato-alpha-D-glucopyranose  (cytosol)
   Genes: CP022412_2_220

71. ATP:D-glucosamine 6-phosphotransferase (rxn15284_c0), EC 2.7.1.1, 2.7.1.2
   ATP + beta-D-Glucosamine => H+ + ADP + D-Glucosamine phosphate  (cytosol)
   Genes: CP022412_2_220

72. ATP:D-fructose 6-phosphotransferase (rxn15435_c0), EC 2.7.1.1, 2.7.1.2
   ATP + FRUCTOSE => H+ + ADP + 6-O-phosphonato-beta-D-fructofuranose  (cytosol)
   Genes: CP022412_2_220

73. Ribulose Phosphate 3 Epimerase (rxn33862_c0), EC 5.1.3.1
   L-ribulose-5-phosphate <=> L-Xylulose 5-phosphate  (cytosol)
   Genes: CP022412_2_1265